Path2Models BMID000000140385: Phenylalanine, tyrosine and tryptophan biosynthesis
Organism: Anaeromyxobacter dehalogenans (strain 2CP-1 / ATCC BAA-258)
30 reactions and 47 genes.
The model assigns no subsystems; reactions are grouped by the KEGG pathway of their KEGG reaction, so a group may be only a fragment of its pathway. Arrows are two-way because the pipeline did not curate directions.

reaction | equation | compartment | EC | gene rule | PMID
L-serine hydro-lyase [adding 1-C-(indol-3-yl)glycerol 3-phosphate; L-tryptophan and glyceraldehyde-3-phosphate-forming] | H2O + D-glyceraldehyde 3-phosphate + L-tryptophan zwitterion <-> L-serine + (1S,2R)-1-C-(indol-3-yl)glycerol 3-phosphate(2-) | intracellular | 4.2.1.20 | A2cp1_3889 or A2cp1_4200 or A2cp1_4201 or MetaCyc_GH35_3943_MONOMER or MetaCyc_GH35_4256_MONOMER or MetaCyc_GH35_4257_MONOMER | -
(1S,2R)-1-C-(indol-3-yl)glycerol 3-phosphate D-glyceraldehyde-3-phosphate-lyase | indole + D-glyceraldehyde 3-phosphate <-> (1S,2R)-1-C-(indol-3-yl)glycerol 3-phosphate(2-) | intracellular | 4.1.2.8, 4.2.1.20 | A2cp1_4201 or MetaCyc_GH35_3943_MONOMER or MetaCyc_GH35_4256_MONOMER or MetaCyc_GH35_4257_MONOMER | -
1-(2-Carboxyphenylamino)-1-deoxy-D-ribulose-5-phosphate carboxy-lyase(cyclizing) | H(+) + 1-(2-carboxylatophenylamino)-1-deoxy-D-ribulose 5-phosphate(3-) <-> CO(2) + H2O + (1S,2R)-1-C-(indol-3-yl)glycerol 3-phosphate(2-) | intracellular | 4.1.1.48 | A2cp1_4198 or MetaCyc_GH35_4254_MONOMER | -
prephenate hydro-lyase (decarboxylating; phenylpyruvate-forming) | H(+) + prephenate <-> CO(2) + H2O + keto-phenylpyruvate | intracellular | 1.3.1.12, 4.2.1.51, 4.2.1.91 | A2cp1_2153 or MetaCyc_GH35_2175_MONOMER | -
L-arogenate hydro-lyase (decarboxylating; L-phenylalanine-forming) | H(+) + L-arogenate(1-) <-> CO(2) + H2O + L-phenylalanine | intracellular | 4.2.1.51, 4.2.1.91 | A2cp1_2153 | -
Prephenate:NAD+ oxidoreductase(decarboxylating) | prephenate + NAD(+) <-> NADH(2-) + CO(2) + 3-(4-hydroxyphenyl)pyruvate | intracellular | 1.3.1.12, 1.3.1.43, 1.3.1.52 | A2cp1_0205 or MetaCyc_GH35_207_MONOMER | -
L-tyrosine:2-oxoglutarate aminotransferase | 2-oxoglutarate + L-tyrosine zwitterion <-> 3-(4-hydroxyphenyl)pyruvate + L-glutamate | intracellular | 2.6.1.1, 2.6.1.5, 2.6.1.57, 2.6.1.9 | A2cp1_0562 or A2cp1_1633 or A2cp1_2206 or A2cp1_4253 | -
Prephenate:NADP+ oxidoreductase(decarboxylating) | CO(2) + 3-(4-hydroxyphenyl)pyruvate + NADPH <-> NADP(+) + prephenate | intracellular | 1.3.1.13, 1.3.1.43 | A2cp1_0205 or MetaCyc_GH35_207_MONOMER | -
Shikimate:NADP+ 3-oxidoreductase | H(+) + NADPH + 3-Dehydroshikimate <-> NADP(+) + shikimate | intracellular | 1.1.1.25, 1.1.1.282 | A2cp1_0207 or MetaCyc_GH35_209_MONOMER | -
ATP:shikimate 3-phosphotransferase | H(+) + 3-phosphoshikimate + ADP <-> ATP + shikimate | intracellular | 2.7.1.71 | A2cp1_0209 or MetaCyc_GH35_211_MONOMER | -
Shikimate:pyrroloquinoline-quinone 3-oxidoreductase | 3-Dehydroshikimate + pyrroloquinoline quinol(3-) <-> pyrroloquinoline quinone + shikimate | intracellular | 1.1.5.8, 1.1.99.25 | A2cp1_0207 | -
shikimate:NAD+ 3-oxidoreductase | H(+) + NADH(2-) + 3-Dehydroshikimate <-> shikimate + NAD(+) | intracellular | 1.1.1.-, 1.1.1.25, 1.1.1.282 | A2cp1_0207 | -
L-phenylalanine:NAD+ oxidoreductase (deaminating) | H2O + NAD(+) + L-phenylalanine <-> H(+) + NADH(2-) + NH4(+) + keto-phenylpyruvate | intracellular | 1.4.1.20, 1.4.1.9 | A2cp1_0562 or A2cp1_1633 or A2cp1_2206 or A2cp1_4253 | -
chorismate pyruvate-lyase (amino-accepting; anthranilate-forming) | H(+) + anthranilate + H2O + pyruvate <-> NH4(+) + chorismate(2-) | intracellular | 4.1.3.27 | A2cp1_4195 or A2cp1_4196 | -
5-O-(1-Carboxyvinyl)-3-phosphoshikimate phosphate-lyase (chorismate-forming) | chorismate(2-) + phosphate <-> 5-O-(1-carboxylatovinyl)-3-phosphonatoshikimate | intracellular | 4.2.3.5 | A2cp1_0208 or MetaCyc_GH35_210_MONOMER | -
Phosphoenolpyruvate:3-phosphoshikimate 5-O-(1-carboxyvinyl)-transferase | 3-phosphoshikimate + phosphoenolpyruvate <-> 5-O-(1-carboxylatovinyl)-3-phosphonatoshikimate + phosphate | intracellular | 2.5.1.19 | A2cp1_0206 or MetaCyc_GH35_208_MONOMER | -
Chorismate pyruvate-lyase (amino-accepting) | H(+) + anthranilate + pyruvate + L-glutamate <-> chorismate(2-) + L-glutamine zwitterion | intracellular | 4.1.3.27 | A2cp1_4195 or A2cp1_4196 or MetaCyc_GH35_4252_MONOMER or MetaCyc_GH35_4089_MONOMER or MetaCyc_GH35_4251_MONOMER | -
Chorismate pyruvatemutase | chorismate(2-) <-> prephenate | intracellular | 5.4.99.5 | A2cp1_0204 or MetaCyc_GH35_206_MONOMER | -
L-Phenylalanine:oxygen oxidoreductase (deaminating) | H2O + dioxygen + L-phenylalanine <-> NH4(+) + keto-phenylpyruvate + hydrogen peroxide | intracellular | 1.4.3.2 | A2cp1_0562 or A2cp1_1633 or A2cp1_2206 or A2cp1_4253 | -
L-Tyrosine:oxygen oxidoreductase (deaminating) | H(+) + H2O + dioxygen + L-tyrosine zwitterion <-> H(+) + NH4(+) + 3-(4-hydroxyphenyl)pyruvate + hydrogen peroxide | intracellular | 1.4.3.2 | A2cp1_0562 or A2cp1_1633 or A2cp1_2206 or A2cp1_4253 | -
L-tyrosine:pyruvate aminotransferase | pyruvate + L-tyrosine zwitterion <-> 3-(4-hydroxyphenyl)pyruvate + L-alanine zwitterion | intracellular | 2.6.1.58 | A2cp1_0562 or A2cp1_1633 or A2cp1_2206 or A2cp1_4253 | -
L-phenylalanine:pyruvate aminotransferase | pyruvate + L-phenylalanine <-> keto-phenylpyruvate + L-alanine zwitterion | intracellular | 2.6.1.58 | A2cp1_0562 or A2cp1_1633 or A2cp1_2206 or A2cp1_4253 | -
L-Phenylalanine:2-oxoglutarate aminotransferase | 2-oxoglutarate + L-phenylalanine <-> keto-phenylpyruvate + L-glutamate | intracellular | 2.6.1.1, 2.6.1.24, 2.6.1.42, 2.6.1.5, 2.6.1.57, 2.6.1.58, 2.6.1.60, 2.6.1.7, 2.6.1.9 | A2cp1_4253 or A2cp1_0562 or A2cp1_1633 or A2cp1_2206 or MetaCyc_GH35_564_MONOMER | -
L-Phenylalanine,tetrahydrobiopterin:oxygen oxidoreductase (4-hydroxylating) | 5,6,7,8-tetrahydrobiopterin + dioxygen + L-phenylalanine <-> H2O + D-erythro-7,8-dihydrobiopterin + L-tyrosine zwitterion | intracellular | 1.14.16.1 | A2cp1_2986 | -
L-serine hydro-lyase (adding indole; L-tryptophan-forming) | H2O + L-tryptophan zwitterion <-> indole + L-serine | intracellular | 4.2.1.122, 4.2.1.20 | A2cp1_3889 or A2cp1_4200 or A2cp1_4201 or MetaCyc_GH35_3943_MONOMER or MetaCyc_GH35_4256_MONOMER or MetaCyc_GH35_4257_MONOMER | -
Phosphoenolpyruvate:D-erythrose-4-phosphate C-(1-carboxyvinyl)transferase (phosphate hydrolysing, 2-carboxy-2-oxoethyl-forming) | H2O + D-erythrose 4-phosphate(2-) + phosphoenolpyruvate <-> 7-phospho-2-dehydro-3-deoxy-D-arabino-heptonate + phosphate | intracellular | 2.5.1.54, 4.1.2.15 | A2cp1_1848 or A2cp1_3149 or A2cp1_4203 or MetaCyc_GH35_4259_MONOMER or MetaCyc_GH35_1866_MONOMER or MetaCyc_GH35_3190_MONOMER | -
2-Dehydro-3-deoxy-D-arabino-heptonate 7-phosphate phosphate-lyase (cyclyzing) | (-)-3-dehydroquinate + phosphate <-> 7-phospho-2-dehydro-3-deoxy-D-arabino-heptonate | intracellular | 4.2.3.4, 4.6.1.3 | A2cp1_0210 or MetaCyc_GH35_212_MONOMER | -
N-(5-Phospho-D-ribosyl)anthranilate:pyrophosphate phosphoribosyl-transferase | anthranilate + 5-phosphoribosyl diphosphate <-> diphosphate(3-) + N-(5-phosphonato-beta-D-ribosyl)anthranilate | intracellular | 2.4.2.18 | A2cp1_4197 or MetaCyc_GH35_4253_MONOMER | -
N-(5-Phospho-beta-D-ribosyl)anthranilate ketol-isomerase | N-(5-phosphonato-beta-D-ribosyl)anthranilate <-> 1-(2-carboxylatophenylamino)-1-deoxy-D-ribulose 5-phosphate(3-) | intracellular | 5.3.1.24 | A2cp1_4199 or MetaCyc_GH35_4255_MONOMER | -
3-Dehydroquinate hydro-lyase | H2O + 3-Dehydroshikimate <-> (-)-3-dehydroquinate | intracellular | 4.2.1.10 | A2cp1_0211 or MetaCyc_GH35_213_MONOMER | -

Genes: A2cp1_3889, A2cp1_4200, A2cp1_4201, MetaCyc_GH35_3943_MONOMER, MetaCyc_GH35_4256_MONOMER, MetaCyc_GH35_4257_MONOMER, A2cp1_0562, A2cp1_1633, A2cp1_2206, A2cp1_4253, MetaCyc_GH35_564_MONOMER, A2cp1_2986, A2cp1_1848, A2cp1_3149, A2cp1_4203, MetaCyc_GH35_4259_MONOMER, MetaCyc_GH35_1866_MONOMER, MetaCyc_GH35_3190_MONOMER, A2cp1_0208, MetaCyc_GH35_210_MONOMER, A2cp1_4198, MetaCyc_GH35_4254_MONOMER, A2cp1_4199, MetaCyc_GH35_4255_MONOMER, A2cp1_4197, MetaCyc_GH35_4253_MONOMER, A2cp1_4195, A2cp1_4196, MetaCyc_GH35_4252_MONOMER, MetaCyc_GH35_4089_MONOMER, MetaCyc_GH35_4251_MONOMER, A2cp1_0204, MetaCyc_GH35_206_MONOMER, A2cp1_2153, MetaCyc_GH35_2175_MONOMER, A2cp1_0205, MetaCyc_GH35_207_MONOMER, A2cp1_0206, MetaCyc_GH35_208_MONOMER, A2cp1_0209, MetaCyc_GH35_211_MONOMER, A2cp1_0207, MetaCyc_GH35_209_MONOMER, A2cp1_0211, MetaCyc_GH35_213_MONOMER, A2cp1_0210, MetaCyc_GH35_212_MONOMER